# Cardiolipin Biosynthesis CL(a-13:0/i-22:0/i-13:0/18:2(9Z,11Z))[rac] (PW559368)

Organism: Mus musculus
Category: Metabolic
Propagated by homology from PW512115

## Reactions among these elements
1. Dihydroxyacetone phosphate + NADH => Glycerol 3-phosphate + NAD; catalysed by Glycerol-3-phosphate dehydrogenase [NAD(+)], cytoplasmic (Gpd1)
2. Anteisotridecanoyl-CoA + Glycerol 3-phosphate => Coenzyme A + LysoPA(a-13:0/0:0); catalysed by Glycerol-3-phosphate acyltransferase
3. LysoPA(a-13:0/0:0) + Isodocosanoyl-CoA => PA(a-13:0/i-22:0) + Coenzyme A; catalysed by 1-Acyl-sn-glycerol-3-phosphate acyltransferase epsilon
4. Cytidine triphosphate + PA(a-13:0/i-22:0) => Pyrophosphate + CDP-DG(a-13:0/i-22:0); catalysed by Phosphatidate cytidylyltransferase 2
5. CDP-DG(a-13:0/i-22:0) + Glycerol 3-phosphate => PGP(a-13:0/i-22:0) + Cytidine monophosphate; catalysed by CDP-diacylglycerol--glycerol-3-phosphate 3-phosphatidyltransferase, mitochondrial

## Proteins
Glycerol-3-phosphate dehydrogenase [NAD(+)], cytoplasmic (Gpd1, P13707); Glycerol-3-phosphate dehydrogenase [NAD(+)], cytoplasmic (Gpd1, Q5DTS5); 1-Acyl-sn-glycerol-3-phosphate acyltransferase epsilon (Agpat5, Q9D1E8); 1-acyl-sn-glycerol-3-phosphate acyltransferase epsilon (Agpat5, Q8CGN6); Phosphatidate cytidylyltransferase 2 (Cds2, Q99L43); Phosphatidate cytidylyltransferase 2 (Cds2, Q6NSU1); CDP-diacylglycerol--glycerol-3-phosphate 3-phosphatidyltransferase, mitochondrial (Pgs1, Q8BHF7); CDP-diacylglycerol--glycerol-3-phosphate 3-phosphatidyltransferase, mitochondrial (Pgs1, Q8R4R7); Phosphatidylglycerophosphatase and protein-tyrosine phosphatase 1 (Ptpmt1, Q66GT5); Phosphatidylglycerophosphatase and protein-tyrosine phosphatase 1 (Ptpmt1, Q9D622); Glycerol-3-phosphate acyltransferase; Cardiolipin synthase

## Genes in the diagram
Gpam, Crls1

## Metabolites
Anteisotridecanoyl-CoA; CDP-DG(a-13:0/i-22:0); CDP-DG(i-13:0/18:2(9Z,11Z)); Coenzyme A; Cytidine monophosphate; Cytidine triphosphate; Dihydroxyacetone phosphate; Glycerol 3-phosphate; Hydrogen Ion; Isodocosanoyl-CoA; LysoPA(a-13:0/0:0); NAD; NADH; PA(a-13:0/i-22:0); PG(16:0/16:0); PGP(a-13:0/i-22:0); Phosphate; Pyrophosphate; Water

## Description
Cardiolipin (CL) is an important component of the inner mitochondrial membrane where it constitutes about 20% of the total lipid composition. It is essential for the optimal function of numerous enzymes that are involved in mitochondrial energy metabolism (Wikipedia). Cardiolipin biosynthesis occurs mainly in the mitochondria, but there also exists an alternative synthesis route for CDP-diacylglycerol that takes place in the endoplasmic reticulum. This second route may supplement this pathway. All membrane-localized enzymes are coloured dark green in the image. First, dihydroxyacetone phosphate (or glycerone phosphate) from glycolysis is used by the cytosolic enzyme glycerol-3-phosphate dehydrogenase [NAD(+)] to synthesize sn-glycerol 3-phosphate. Second, the mitochondrial outer membrane enzyme glycerol-3-phosphate acyltransferase esterifies an acyl-group to the sn-1 position of sn-glycerol 3-phosphate to form 1-acyl-sn-glycerol 3-phosphate (lysophosphatidic acid or LPA). Third, the enzyme 1-acyl-sn-glycerol-3-phosphate acyltransferase converts LPA into phosphatidic acid (PA or 1,2-diacyl-sn-glycerol 3-phosphate) by esterifying an acyl-group to the sn-2 position of the glycerol backbone. PA is then transferred to the inner mitochondrial membrane to continue cardiolipin synthesis. Fourth, magnesium-dependent phosphatidate cytidylyltransferase catalyzes the conversion of PA into CDP-diacylglycerol. Fifth, CDP-diacylglycerol--glycerol-3-phosphate 3-phosphatidyltransferase synthesizes phosphatidylglycerophosphate (PGP). Sixth, phosphatidylglycerophosphatase and protein-tyrosine phosphatase dephosphorylates PGP to form phosphatidylglycerol (PG). Last, cardiolipin synthase catalyzes the synthesis of cardiolipin by transferring a phosphatidyl group from a second CDP-diacylglycerol to PG. It requires a divalent metal cation cofactor.